A KEGG organism pathway
Organism: Burkholderia pseudomallei MSHR146 (Prokaryotes > Bacteria > Betaproteobacteria > Burkholderia) (part 5 of 10)
The steps and any description are KEGG's general ones. This genome's genes are matched to them by orthology.

## Reaction sequence 76 (genes listed for only part of it)
4) Precorrin 3B <=> Precorrin 4. S-Adenosyl-L-methionine + Precorrin 3B <=> S-Adenosyl-L-homocysteine + Precorrin 4 (R05180, EC 2.1.1.131). Catalysed by cobalt-precorrin 5A hydrolase / cobalt-factor III methyltransferase / precorrin-3B C17-methyltransferase: cobJ.
5) Precorrin 4 <=> Precorrin 5. S-Adenosyl-L-methionine + Precorrin 4 <=> S-Adenosyl-L-homocysteine + Precorrin 5 (R05181, EC 2.1.1.133). Catalysed by precorrin-4/cobalt-precorrin-4 C11-methyltransferase: cobM.
6) Precorrin 5 <=> Precorrin 6X. Reaction R05219. No gene is listed for this step.
7) Precorrin 6X <=> Precorrin 6Y. Precorrin 6Y + NADP+ <=> Precorrin 6X + NADPH + H+ (R05150, EC 1.3.1.54). Catalysed by precorrin-6A/cobalt-precorrin-6A reductase: BBN_1742.
8) Precorrin 6Y <=> Precorrin 8X. 2 S-Adenosyl-L-methionine + Precorrin 6Y <=> 2 S-Adenosyl-L-homocysteine + Precorrin 8X + CO2 (R05149, EC 2.1.1.132). Catalysed by precorrin-6B C5,15-methyltransferase / cobalt-precorrin-6B C5,C15-methyltransferase: cbiT.
9) Precorrin 8X <=> Hydrogenobyrinate (R05177, EC 5.4.99.61). Catalysed by precorrin-8X/cobalt-precorrin-8 methylmutase: BBN_1746.
10) Hydrogenobyrinate <=> Hydrogenobyrinate a,c diamide. Hydrogenobyrinate + 2 L-Glutamine + 2 ATP + 2 H2O <=> Hydrogenobyrinate a,c diamide + 2 Orthophosphate + 2 L-Glutamate + 2 ADP (R05224, EC 6.3.5.9). Catalysed by cobyrinic acid a,c-diamide synthase: BBN_1759.
11) Hydrogenobyrinate a,c diamide <=> Cob(II)yrinate a,c diamide. Hydrogenobyrinate a,c diamide + Cobalt ion + ATP + H2O <=> Cob(II)yrinate a,c diamide + Orthophosphate + ADP + H+ (R05227, EC 6.6.1.2). Catalysed by cobaltochelatase CobN: cobN (BBN_1754).

## Reaction sequence 77 (genes listed for only part of it)
1) UDP-N-acetyl-alpha-D-glucosamine <=> UDP-3-O-(3-hydroxytetradecanoyl)-N-acetylglucosamine. (3R)-3-Hydroxytetradecanoyl-[acyl-carrier protein] + UDP-N-acetyl-alpha-D-glucosamine <=> Acyl-carrier protein + UDP-3-O-(3-hydroxytetradecanoyl)-N-acetylglucosamine (R04567, EC 2.3.1.129). Catalysed by UDP-N-acetylglucosamine acyltransferase: lpxA (BBN_1315).
2) UDP-3-O-(3-hydroxytetradecanoyl)-N-acetylglucosamine <=> UDP-3-O-(3-hydroxytetradecanoyl)-D-glucosamine. UDP-3-O-(3-hydroxytetradecanoyl)-N-acetylglucosamine + H2O <=> UDP-3-O-(3-hydroxytetradecanoyl)-D-glucosamine + Acetate (R04587, EC 3.5.1.108). Catalysed by UDP-3-O-[3-hydroxymyristoyl] N-acetylglucosamine deacetylase: lpxC (BBN_411), BBN_650.
3) UDP-3-O-(3-hydroxytetradecanoyl)-D-glucosamine <=> UDP-2,3-bis(3-hydroxytetradecanoyl)glucosamine. UDP-3-O-(3-hydroxytetradecanoyl)-D-glucosamine + (3R)-3-Hydroxytetradecanoyl-[acyl-carrier protein] <=> UDP-2,3-bis(3-hydroxytetradecanoyl)glucosamine + Acyl-carrier protein (R04550, EC 2.3.1.191). Catalysed by UDP-3-O-[3-hydroxymyristoyl] glucosamine N-acyltransferase: lpxD (BBN_1313).
4) UDP-2,3-bis(3-hydroxytetradecanoyl)glucosamine <=> Lipid X. UDP-2,3-bis(3-hydroxytetradecanoyl)glucosamine + H2O <=> UMP + Lipid X (R04549, EC 3.6.1.54). Catalysed by UDP-2,3-diacylglucosamine hydrolase: lpxH (BBN_1211).
5) UDP-2,3-bis(3-hydroxytetradecanoyl)glucosamine + Lipid X <=> Lipid A disaccharide. UDP-2,3-bis(3-hydroxytetradecanoyl)glucosamine + Lipid X <=> UDP + Lipid A disaccharide (R04606, EC 2.4.1.182). Catalysed by lipid-A-disaccharide synthase: lpxB (BBN_1316).
6) Lipid A disaccharide <=> 2,3,2'3'-Tetrakis(3-hydroxytetradecanoyl)-D-glucosaminyl-1,6-beta-D-glucosamine 1,4'-bisphosphate. ATP + Lipid A disaccharide <=> ADP + 2,3,2'3'-Tetrakis(3-hydroxytetradecanoyl)-D-glucosaminyl-1,6-beta-D-glucosamine 1,4'-bisphosphate (R04657, EC 2.7.1.130). Catalysed by tetraacyldisaccharide 4'-kinase: lpxK (BBN_2693).
7) 2,3,2'3'-Tetrakis(3-hydroxytetradecanoyl)-D-glucosaminyl-1,6-beta-D-glucosamine 1,4'-bisphosphate <=> 3-Deoxy-D-manno-octulosonyl-lipid IV(A). 2,3,2'3'-Tetrakis(3-hydroxytetradecanoyl)-D-glucosaminyl-1,6-beta-D-glucosamine 1,4'-bisphosphate + CMP-3-deoxy-D-manno-octulosonate <=> 3-Deoxy-D-manno-octulosonyl-lipid IV(A) + CMP (R04658, EC 2.4.99.12). Catalysed by 3-deoxy-D-manno-octulosonic-acid transferase: BBN_778.
8) 3-Deoxy-D-manno-octulosonyl-lipid IV(A) <=> KDO2-lipid IVA. 3-Deoxy-D-manno-octulosonyl-lipid IV(A) + CMP-3-deoxy-D-manno-octulosonate <=> KDO2-lipid IVA + CMP (R05074, EC 2.4.99.13). Catalysed by 3-deoxy-D-manno-octulosonic-acid transferase: BBN_778.
9) KDO2-lipid IVA <=> Lauroyl-KDO2-lipid IV(A). Dodecanoyl-[acyl-carrier protein] + KDO2-lipid IVA <=> Lauroyl-KDO2-lipid IV(A) + Acyl-carrier protein (R05146, EC 2.3.1.241). Catalysed by Kdo2-lipid IVA lauroyltransferase/acyltransferase: BBN_3342.
10) Lauroyl-KDO2-lipid IV(A) <=> KDO2-lipid A. Reaction R05075. No gene is listed for this step.

## Reaction sequence 78 (genes listed for only part of it)
1) L-Aspartate <=> 4-Phospho-L-aspartate. Reaction R00480 (BBN_1219), as in step 1 of reaction sequence 10.
2) 4-Phospho-L-aspartate <=> L-Aspartate 4-semialdehyde. Reaction R02291 (asd), as in step 2 of reaction sequence 10.
3) L-Aspartate 4-semialdehyde <=> L-Homoserine. Reaction R01773 (BBN_1472), as in step 3 of reaction sequence 28. Alternatively: Reaction R01775 (BBN_1472), as in step 3 of reaction sequence 28.
4) L-Homoserine <=> O-Succinyl-L-homoserine. Succinyl-CoA + L-Homoserine <=> CoA + O-Succinyl-L-homoserine (R01777, EC 2.3.1.46). Catalysed by homoserine O-acetyltransferase/O-succinyltransferase: metX (BBN_3357).
5) O-Succinyl-L-homoserine <=> L-Cystathionine. Reaction R03260. No gene is listed for this step.
6) From the product of step 3: L-Homoserine <=> O-Phospho-L-homoserine. Reaction R01771 (thrB), as in step 4 of reaction sequence 28.
7) O-Phospho-L-homoserine <=> L-Cystathionine. Reaction R13363. No gene is listed for this step.
8) L-Cystathionine <=> L-Homocysteine. L-Cystathionine + H2O <=> L-Homocysteine + Ammonia + Pyruvate (R01286, EC 4.4.1.13). Catalysed by cysteine-S-conjugate beta-lyase: metC (BBN_1537).
9) L-Homocysteine <=> L-Methionine. 5-Methyltetrahydrofolate + L-Homocysteine <=> Tetrahydrofolate + L-Methionine (R00946, EC 2.1.1.13). Catalysed by 5-methyltetrahydrofolate--homocysteine methyltransferase: BBN_3146, metH (BBN_3147). Alternatively: 5-Methyltetrahydropteroyltri-L-glutamate + L-Homocysteine <=> Tetrahydropteroyltri-L-glutamate + L-Methionine (R04405, EC 2.1.1.14). Catalysed by 5-methyltetrahydropteroyltriglutamate--homocysteine methyltransferase: metE (BBN_886).

## Reaction sequence 79 (genes listed for only part of it)
1) Acetyl-CoA <=> Pyruvate. Reaction R01196 or R10866. No gene is listed for this step.
2) Pyruvate <=> Phosphoenolpyruvate. ATP + Pyruvate + H2O <=> AMP + Phosphoenolpyruvate + Orthophosphate (R00199, EC 2.7.9.2). Catalysed by pyruvate, water dikinase: ppsA (BBN_1323).
3) Phosphoenolpyruvate <=> Oxaloacetate. Orthophosphate + Oxaloacetate <=> H2O + Phosphoenolpyruvate + CO2 (R00345, EC 4.1.1.31). Catalysed by phosphoenolpyruvate carboxylase: BBN_2557.
4) Oxaloacetate <=> (S)-Malate. Reaction R00342 (mdh), as in step 10 of reaction sequence 4.
5) (S)-Malate <=> Fumarate. Reaction R01082 (BBN_3776, fumC), as in step 9 of reaction sequence 4.
6) Fumarate <=> Succinate. Reaction R02164 (sdhA, BBN_5172, BBN_5757, sdhC, sdhD), as in step 8 of reaction sequence 4.
7) Succinate <=> Succinyl-CoA. Reaction R00405 (sucD, sucC), as in step 7 of reaction sequence 4.
8) Succinyl-CoA <=> 2-Oxoglutarate. Reaction R01197. No gene is listed for this step.
9) 2-Oxoglutarate <=> Isocitrate. Reaction R00267 (icd), as in step 3 of reaction sequence 4.
10) Isocitrate <=> cis-Aconitate. Reaction R01900 (acnA), as in step 2 of reaction sequence 4.
11) cis-Aconitate <=> Citrate. Reaction R01325 (acnA), as in step 2 of reaction sequence 4.
12) Citrate <=> (3S)-Citryl-CoA. Reaction R01322. No gene is listed for this step.
13) (3S)-Citryl-CoA <=> Oxaloacetate + Acetyl-CoA. Reaction R00354. No gene is listed for this step.

## Reaction sequence 80 (genes listed for only part of it)
1) Malonyl-[acyl-carrier protein] <=> Malonyl-[acp] methyl ester. S-Adenosyl-L-methionine + Malonyl-[acyl-carrier protein] <=> S-Adenosyl-L-homocysteine + Malonyl-[acp] methyl ester (R09543, EC 2.1.1.197). Catalysed by malonyl-CoA O-methyltransferase: BBN_3080.
2) Malonyl-[acp] methyl ester <=> 3-Ketoglutaryl-[acp] methyl ester. Malonyl-[acp] methyl ester + Malonyl-[acyl-carrier protein] <=> 3-Ketoglutaryl-[acp] methyl ester + CO2 + Acyl-carrier protein (R10115, EC 2.3.1.179). Catalysed by 3-oxoacyl-[acyl-carrier-protein] synthase II: fabF.
3) 3-Ketoglutaryl-[acp] methyl ester <=> 3-Hydroxyglutaryl-[acp] methyl ester. 3-Ketoglutaryl-[acp] methyl ester + NADPH + H+ <=> 3-Hydroxyglutaryl-[acp] methyl ester + NADP+ (R10116, EC 1.1.1.100). Catalysed by 3-oxoacyl-[acyl-carrier protein] reductase: BBN_2420, BBN_2552, BBN_4167, BBN_4325, BBN_4687, fabG.
4) 3-Hydroxyglutaryl-[acp] methyl ester <=> Enoylglutaryl-[acp] methyl ester. 3-Hydroxyglutaryl-[acp] methyl ester <=> Enoylglutaryl-[acp] methyl ester + H2O (R10117, EC 4.2.1.59). Catalysed by 3-hydroxyacyl-[acyl-carrier-protein] dehydratase: fabZ.
5) Enoylglutaryl-[acp] methyl ester <=> Glutaryl-[acp] methyl ester. Enoylglutaryl-[acp] methyl ester + NADPH + H+ <=> Glutaryl-[acp] methyl ester + NADP+ (R10118, EC 1.3.1.10). Catalysed by enoyl-[acyl-carrier protein] reductase I: fabI.
6) Glutaryl-[acp] methyl ester <=> 3-Ketopimeloyl-[acp] methyl ester. Glutaryl-[acp] methyl ester + Malonyl-[acyl-carrier protein] <=> 3-Ketopimeloyl-[acp] methyl ester + CO2 + Acyl-carrier protein (R10119, EC 2.3.1.179). Catalysed by 3-oxoacyl-[acyl-carrier-protein] synthase II: fabF.
7) 3-Ketopimeloyl-[acp] methyl ester <=> 3-Hydroxypimeloyl-[acp] methyl ester. 3-Ketopimeloyl-[acp] methyl ester + NADPH + H+ <=> 3-Hydroxypimeloyl-[acp] methyl ester + NADP+ (R10120, EC 1.1.1.100). Catalysed by 3-oxoacyl-[acyl-carrier protein] reductase: BBN_2420, BBN_2552, BBN_4167, BBN_4325, BBN_4687, fabG.
8) 3-Hydroxypimeloyl-[acp] methyl ester <=> Enoylpimeloyl-[acp] methyl ester. 3-Hydroxypimeloyl-[acp] methyl ester <=> Enoylpimeloyl-[acp] methyl ester + H2O (R10121, EC 4.2.1.59). Catalysed by 3-hydroxyacyl-[acyl-carrier-protein] dehydratase: fabZ.
9) Enoylpimeloyl-[acp] methyl ester <=> Pimeloyl-[acyl-carrier protein] methyl ester. Enoylpimeloyl-[acp] methyl ester + NADPH + H+ <=> Pimeloyl-[acyl-carrier protein] methyl ester + NADP+ (R10122, EC 1.3.1.10). Catalysed by enoyl-[acyl-carrier protein] reductase I: fabI.
10) Pimeloyl-[acyl-carrier protein] methyl ester <=> Pimeloyl-[acyl-carrier protein]. Reaction R09725. No gene is listed for this step.

## Reaction sequence 81 (genes listed for only part of it)
1) GTP <=> 2,5-Diamino-6-(5-phospho-D-ribosylamino)pyrimidin-4(3H)-one. GTP + 4 H2O <=> Formate + 2,5-Diamino-6-(5-phospho-D-ribosylamino)pyrimidin-4(3H)-one + 2 Orthophosphate (R00425, EC 3.5.4.25). Catalysed by GTP cyclohydrolase II: ribA (BBN_4343), BBN_4547; 3,4-dihydroxy 2-butanone 4-phosphate synthase / GTP cyclohydrolase II: ribB (BBN_816).
2) 2,5-Diamino-6-(5-phospho-D-ribosylamino)pyrimidin-4(3H)-one <=> 5-Amino-6-(5'-phosphoribosylamino)uracil. 2,5-Diamino-6-(5-phospho-D-ribosylamino)pyrimidin-4(3H)-one + H2O <=> 5-Amino-6-(5'-phosphoribosylamino)uracil + Ammonia (R03459, EC 3.5.4.26). Catalysed by diaminohydroxyphosphoribosylaminopyrimidine deaminase / 5-amino-6-(5-phosphoribosylamino)uracil reductase: ribD (BBN_4551), ribD (BBN_818).
3) 5-Amino-6-(5'-phosphoribosylamino)uracil <=> 5-Amino-6-(5'-phospho-D-ribitylamino)uracil. 5-Amino-6-(5'-phospho-D-ribitylamino)uracil + NADP+ <=> 5-Amino-6-(5'-phosphoribosylamino)uracil + NADPH + H+ (R03458, EC 1.1.1.193). Catalysed by diaminohydroxyphosphoribosylaminopyrimidine deaminase / 5-amino-6-(5-phosphoribosylamino)uracil reductase: ribD.
4) 5-Amino-6-(5'-phospho-D-ribitylamino)uracil <=> 5-Amino-6-(1-D-ribitylamino)uracil. Reaction R07280. No gene is listed for this step.
5) New starting compound: D-Ribulose 5-phosphate <=> L-3,4-Dihydroxybutan-2-one 4-phosphate. D-Ribulose 5-phosphate <=> L-3,4-Dihydroxybutan-2-one 4-phosphate + Formate (R07281, EC 4.1.99.12). Catalysed by 3,4-dihydroxy 2-butanone 4-phosphate synthase: ribB (BBN_2872); 3,4-dihydroxy 2-butanone 4-phosphate synthase / GTP cyclohydrolase II: ribB.
6) 5-Amino-6-(1-D-ribitylamino)uracil + L-3,4-Dihydroxybutan-2-one 4-phosphate <=> 6,7-Dimethyl-8-(D-ribityl)lumazine. 5-Amino-6-(1-D-ribitylamino)uracil + L-3,4-Dihydroxybutan-2-one 4-phosphate <=> 6,7-Dimethyl-8-(D-ribityl)lumazine + 2 H2O + Orthophosphate (R04457, EC 2.5.1.78). Catalysed by 6,7-dimethyl-8-ribityllumazine synthase: ribH (BBN_815).
7) 6,7-Dimethyl-8-(D-ribityl)lumazine <=> Riboflavin. 2 6,7-Dimethyl-8-(D-ribityl)lumazine <=> Riboflavin + 5-Amino-6-(1-D-ribitylamino)uracil (R00066, EC 2.5.1.9). Catalysed by riboflavin synthase: ribE (BBN_817).
8) Riboflavin <=> FMN. ATP + Riboflavin <=> ADP + FMN (R00549, EC 2.7.1.26). Catalysed by riboflavin kinase / FMN adenylyltransferase: ribF (BBN_2662).
9) FMN <=> FAD. ATP + FMN <=> Diphosphate + FAD (R00161, EC 2.7.7.2). Catalysed by riboflavin kinase / FMN adenylyltransferase: ribF.

## Reaction sequence 82 (genes listed for only part of it)
1) D-Glyceraldehyde 3-phosphate + Pyruvate <=> 1-Deoxy-D-xylulose 5-phosphate. Pyruvate + D-Glyceraldehyde 3-phosphate <=> 1-Deoxy-D-xylulose 5-phosphate + CO2 (R05636, EC 2.2.1.7). Catalysed by 1-deoxy-D-xylulose-5-phosphate synthase: dxs (BBN_5221).
2) 1-Deoxy-D-xylulose 5-phosphate <=> 2-C-Methyl-D-erythritol 4-phosphate. 2-C-Methyl-D-erythritol 4-phosphate + NADP+ <=> 1-Deoxy-D-xylulose 5-phosphate + NADPH + H+ (R05688, EC 1.1.1.267). Catalysed by 1-deoxy-D-xylulose-5-phosphate reductoisomerase: dxr (BBN_1309).
3) 2-C-Methyl-D-erythritol 4-phosphate <=> 4-(Cytidine 5'-diphospho)-2-C-methyl-D-erythritol. 2-C-Methyl-D-erythritol 4-phosphate + CTP <=> 4-(Cytidine 5'-diphospho)-2-C-methyl-D-erythritol + Diphosphate (R05633, EC 2.7.7.60). Catalysed by 2-C-methyl-D-erythritol 4-phosphate cytidylyltransferase: ispD (BBN_1366).
4) 4-(Cytidine 5'-diphospho)-2-C-methyl-D-erythritol <=> 2-Phospho-4-(cytidine 5'-diphospho)-2-C-methyl-D-erythritol. 4-(Cytidine 5'-diphospho)-2-C-methyl-D-erythritol + ATP <=> 2-Phospho-4-(cytidine 5'-diphospho)-2-C-methyl-D-erythritol + ADP (R05634, EC 2.7.1.148). Catalysed by 4-diphosphocytidyl-2-C-methyl-D-erythritol kinase: ispE (BBN_3005).
5) 2-Phospho-4-(cytidine 5'-diphospho)-2-C-methyl-D-erythritol <=> 2-C-Methyl-D-erythritol 2,4-cyclodiphosphate. 2-Phospho-4-(cytidine 5'-diphospho)-2-C-methyl-D-erythritol <=> 2-C-Methyl-D-erythritol 2,4-cyclodiphosphate + CMP (R05637, EC 4.6.1.12). Catalysed by 2-C-methyl-D-erythritol 2,4-cyclodiphosphate synthase: ispF (BBN_1367).
6) 2-C-Methyl-D-erythritol 2,4-cyclodiphosphate <=> 1-Hydroxy-2-methyl-2-butenyl 4-diphosphate. 2-C-Methyl-D-erythritol 2,4-cyclodiphosphate + 2 Reduced ferredoxin <=> 1-Hydroxy-2-methyl-2-butenyl 4-diphosphate + H2O + 2 Oxidized ferredoxin (R08689, EC 1.17.7.1). Catalysed by (E)-4-hydroxy-3-methylbut-2-enyl-diphosphate synthase: ispG (BBN_1507). Alternatively: 1-Hydroxy-2-methyl-2-butenyl 4-diphosphate + H2O + Oxidized flavodoxin <=> 2-C-Methyl-D-erythritol 2,4-cyclodiphosphate + Reduced flavodoxin (R10859, EC 1.17.7.3). Catalysed by (E)-4-hydroxy-3-methylbut-2-enyl-diphosphate synthase: ispG.
7) 1-Hydroxy-2-methyl-2-butenyl 4-diphosphate <=> Isopentenyl diphosphate. 1-Hydroxy-2-methyl-2-butenyl 4-diphosphate + 2 Reduced ferredoxin + 2 H+ <=> Isopentenyl diphosphate + 2 Oxidized ferredoxin + H2O (R05884, EC 1.17.7.4). Catalysed by 4-hydroxy-3-methylbut-2-en-1-yl diphosphate reductase: ispH (BBN_2650), ispH (BBN_5655).
8) Isopentenyl diphosphate <=> Dimethylallyl diphosphate. Reaction R01123. No gene is listed for this step.

## Reaction sequence 83 (genes listed for only part of it)
1) L-Glutamyl-tRNA(Glu) <=> (S)-4-Amino-5-oxopentanoate. Reaction R04109 (hemA), as in step 2 of reaction sequence 7.
2) (S)-4-Amino-5-oxopentanoate <=> 5-Aminolevulinate. Reaction R02272 (BBN_5658, hemL), as in step 3 of reaction sequence 7.
3) 5-Aminolevulinate <=> Porphobilinogen. Reaction R00036 (BBN_236), as in step 4 of reaction sequence 7.
4) Porphobilinogen <=> Hydroxymethylbilane. Reaction R00084 (hemC), as in step 5 of reaction sequence 7.
5) Hydroxymethylbilane <=> Uroporphyrinogen III. Reaction R03165 (BBN_2555), as in step 6 of reaction sequence 7.
6) Uroporphyrinogen III <=> Coproporphyrinogen III. Reaction R03197 (hemE), as in step 7 of reaction sequence 7.
7) Coproporphyrinogen III <=> Coproporphyrin III. Coproporphyrinogen III + 3 Oxygen <=> Coproporphyrin III + 3 Hydrogen peroxide (R04178, EC 1.3.3.15). Catalysed by protoporphyrinogen/coproporphyrinogen III oxidase: BBN_4712.
8) Coproporphyrin III <=> Fe-coproporphyrin III. Fe-coproporphyrin III + 2 H+ <=> Coproporphyrin III + Fe2+ (R11329, EC 4.99.1.9). Catalysed by protoporphyrin/coproporphyrin ferrochelatase: hemH.
9) Fe-coproporphyrin III <=> Heme. Reaction R11522. No gene is listed for this step.

## Reaction sequence 84 (genes listed for only part of it)
1) Phenylacetic acid <=> Phenylacetyl-CoA. ATP + Phenylacetic acid + CoA <=> AMP + Diphosphate + Phenylacetyl-CoA (R02539, EC 6.2.1.30). Catalysed by phenylacetate-CoA ligase: paaF (BBN_377), BBN_4158.
2) Phenylacetyl-CoA <=> 2-(1,2-Epoxy-1,2-dihydrophenyl)acetyl-CoA. Phenylacetyl-CoA + Oxygen + NADPH + H+ <=> 2-(1,2-Epoxy-1,2-dihydrophenyl)acetyl-CoA + H2O + NADP+ (R09838, EC 1.14.13.149). Catalysed by ring-1,2-phenylacetyl-CoA epoxidase subunit PaaA: BBN_179; ring-1,2-phenylacetyl-CoA epoxidase subunit PaaB: BBN_178; ring-1,2-phenylacetyl-CoA epoxidase subunit PaaC: BBN_177; ring-1,2-phenylacetyl-CoA epoxidase subunit PaaD: paaJ (BBN_176); ring-1,2-phenylacetyl-CoA epoxidase subunit PaaE: BBN_175.
3) 2-(1,2-Epoxy-1,2-dihydrophenyl)acetyl-CoA <=> 2-Oxepin-2(3H)-ylideneacetyl-CoA (R09837, EC 5.3.3.18). Catalysed by 2-(1,2-epoxy-1,2-dihydrophenyl)acetyl-CoA isomerase: paaB (BBN_379), BBN_4155.
4) 2-Oxepin-2(3H)-ylideneacetyl-CoA <=> 3-Oxo-5,6-dehydrosuberyl-CoA semialdehyde. Reaction R09836. No gene is listed for this step.
5) 3-Oxo-5,6-dehydrosuberyl-CoA semialdehyde <=> 3-Oxo-5,6-dehydrosuberyl-CoA. Reaction R09820. No gene is listed for this step.
6) 3-Oxo-5,6-dehydrosuberyl-CoA <=> 5-Carboxy-2-pentenoyl-CoA. 3-Oxo-5,6-dehydrosuberyl-CoA + CoA <=> 5-Carboxy-2-pentenoyl-CoA + Acetyl-CoA (R09839, EC 2.3.1.223). Catalysed by 2-(1,2-epoxy-1,2-dihydrophenyl)acetyl-CoA isomerase: paaB, BBN_4155.
7) 5-Carboxy-2-pentenoyl-CoA <=> (3S)-3-Hydroxyadipyl-CoA. 5-Carboxy-2-pentenoyl-CoA + H2O <=> (3S)-3-Hydroxyadipyl-CoA (R06942, EC 4.2.1.17). Catalysed by enoyl-CoA hydratase: BBN_382; 3-hydroxyacyl-CoA dehydrogenase / enoyl-CoA hydratase / 3-hydroxybutyryl-CoA epimerase: BBN_3462.
8) (3S)-3-Hydroxyadipyl-CoA <=> 3-Oxoadipyl-CoA. (3S)-3-Hydroxyadipyl-CoA + NAD+ <=> 3-Oxoadipyl-CoA + NADH + H+ (R06941, EC 1.1.1.35). Catalysed by 3-hydroxyacyl-CoA dehydrogenase / enoyl-CoA hydratase / 3-hydroxybutyryl-CoA epimerase: BBN_3462.
9) 3-Oxoadipyl-CoA <=> Succinyl-CoA. Succinyl-CoA + Acetyl-CoA <=> CoA + 3-Oxoadipyl-CoA (R00829, EC 2.3.1.16). Catalysed by acetyl-CoA acyltransferase: BBN_2900.

## Reaction sequence 85 (genes listed for only part of it)
1) L-Tryptophan <=> L-Formylkynurenine. L-Tryptophan + Oxygen <=> L-Formylkynurenine (R00678, EC 1.13.11.11). Catalysed by tryptophan 2,3-dioxygenase: kynA (BBN_2725).
2) L-Formylkynurenine <=> L-Kynurenine. L-Formylkynurenine + H2O <=> Formate + L-Kynurenine (R01959, EC 3.5.1.9). Catalysed by arylformamidase: BBN_2059; arylformamidase: kynB (BBN_2723).
3) L-Kynurenine <=> 3-Hydroxy-L-kynurenine. Reaction R01960. No gene is listed for this step.
4) 3-Hydroxy-L-kynurenine <=> 3-Hydroxyanthranilate. 3-Hydroxy-L-kynurenine + H2O <=> 3-Hydroxyanthranilate + L-Alanine (R02668, EC 3.7.1.3). Catalysed by kynureninase: kynU (BBN_2724).
5) 3-Hydroxyanthranilate <=> 2-Amino-3-carboxymuconate semialdehyde. Reaction R02665. No gene is listed for this step.
6) 2-Amino-3-carboxymuconate semialdehyde <=> Quinolinate. Quinolinate + H2O <=> 2-Amino-3-carboxymuconate semialdehyde (R04293). Non-enzymatic.
7) Quinolinate <=> Nicotinate D-ribonucleotide. Reaction R03348 (nadC), as in step 3 of reaction sequence 18.
8) Nicotinate D-ribonucleotide <=> Deamino-NAD+. Reaction R03005 (BBN_2425), as in step 4 of reaction sequence 18.
9) Deamino-NAD+ <=> NAD+. Reaction R00189 (nadE), as in step 5 of reaction sequence 18. Alternatively: Reaction R00257 (nadE), as in step 5 of reaction sequence 18.

## Reaction sequence 86
1) L-Glutamine <=> Carbamoyl phosphate. 2 ATP + L-Glutamine + HCO3- + H2O <=> 2 ADP + Orthophosphate + L-Glutamate + Carbamoyl phosphate (R00575, EC 6.3.5.5). Catalysed by carbamoyl-phosphate synthase large subunit: carB (BBN_2217); carbamoyl-phosphate synthase small subunit: carA (BBN_2219).
2) Carbamoyl phosphate <=> N-Carbamoyl-L-aspartate. Carbamoyl phosphate + L-Aspartate <=> Orthophosphate + N-Carbamoyl-L-aspartate (R01397, EC 2.1.3.2). Catalysed by aspartate carbamoyltransferase catalytic subunit: pyrB (BBN_4632), pyrB (BBN_751).
3) N-Carbamoyl-L-aspartate <=> (S)-Dihydroorotate. (S)-Dihydroorotate + H2O <=> N-Carbamoyl-L-aspartate (R01993, EC 3.5.2.3). Catalysed by dihydroorotase: pyrC (BBN_520), pyrC (BBN_752).
4) (S)-Dihydroorotate <=> Orotate. (S)-Dihydroorotate + Quinone <=> Orotate + Hydroquinone (R01868, EC 1.3.5.2). Catalysed by dihydroorotate dehydrogenase: pyrD (BBN_1859).
5) Orotate + 5-Phospho-alpha-D-ribose 1-diphosphate <=> Orotidine 5'-phosphate. Orotidine 5'-phosphate + Diphosphate <=> Orotate + 5-Phospho-alpha-D-ribose 1-diphosphate (R01870, EC 2.4.2.10). Catalysed by orotate phosphoribosyltransferase: pyrE (BBN_166).
6) Orotidine 5'-phosphate <=> UMP. Orotidine 5'-phosphate <=> UMP + CO2 (R00965, EC 4.1.1.23). Catalysed by orotidine-5'-phosphate decarboxylase: pyrF (BBN_470).

## Reaction sequence 87 (genes listed for only part of it)
1) Sulfur-carrier protein <=> Adenylyl-[sulfur-carrier protein]. Reaction R07459. No gene is listed for this step.
2) Adenylyl-[sulfur-carrier protein] <=> Thiocarboxy-[sulfur-carrier protein]. Reaction R07461. No gene is listed for this step.
3) New starting compound: Glycine <=> Iminoglycine. Glycine + Oxygen <=> Iminoglycine + Hydrogen peroxide (R07463, EC 1.4.3.19). Catalysed by glycine oxidase: BBN_266.
4) 1-Deoxy-D-xylulose 5-phosphate + Iminoglycine + Thiocarboxy-[sulfur-carrier protein] <=> 2-[(2R,5Z)-2-Carboxy-4-methylthiazol-5(2H)-ylidene]ethyl phosphate. 1-Deoxy-D-xylulose 5-phosphate + Iminoglycine + Thiocarboxy-[sulfur-carrier protein] <=> 2-[(2R,5Z)-2-Carboxy-4-methylthiazol-5(2H)-ylidene]ethyl phosphate + Sulfur-carrier protein + 2 H2O (R10247, EC 2.8.1.10). Catalysed by thiazole synthase: BBN_268.
5) 2-[(2R,5Z)-2-Carboxy-4-methylthiazol-5(2H)-ylidene]ethyl phosphate <=> 2-(2-Carboxy-4-methylthiazol-5-yl)ethyl phosphate. Reaction R09977. No gene is listed for this step.
6) New starting compound: Aminoimidazole ribotide <=> 4-Amino-2-methyl-5-(phosphooxymethyl)pyrimidine. Aminoimidazole ribotide + S-Adenosyl-L-methionine <=> 4-Amino-2-methyl-5-(phosphooxymethyl)pyrimidine + 5'-Deoxyadenosine + L-Methionine + Formate + CO (R03472, EC 4.1.99.17). Catalysed by phosphomethylpyrimidine synthase: thiC (BBN_2286).
7) 4-Amino-2-methyl-5-(phosphooxymethyl)pyrimidine <=> 4-Amino-5-hydroxymethyl-2-methylpyrimidine diphosphate. Reaction R04509 (thiD, BBN_745), as in step 3 of reaction sequence 56.
8) 4-Amino-5-hydroxymethyl-2-methylpyrimidine diphosphate + 2-(2-Carboxy-4-methylthiazol-5-yl)ethyl phosphate <=> Thiamin monophosphate. 4-Amino-5-hydroxymethyl-2-methylpyrimidine diphosphate + 2-(2-Carboxy-4-methylthiazol-5-yl)ethyl phosphate <=> Thiamin monophosphate + Diphosphate + CO2 (R10712, EC 2.5.1.3). Catalysed by thiamine-phosphate pyrophosphorylase: thiE, BBN_5258.
9) Thiamin monophosphate <=> Thiamin diphosphate. ATP + Thiamin monophosphate <=> ADP + Thiamin diphosphate (R00617, EC 2.7.4.16). Catalysed by thiamine-monophosphate kinase: thiL (BBN_473).

## Reaction sequence 88 (genes listed for only part of it)
1) D-Erythrose 4-phosphate <=> 4-Phospho-D-erythronate. Reaction R01825. No gene is listed for this step.
2) 4-Phospho-D-erythronate <=> 2-Oxo-3-hydroxy-4-phosphobutanoate. Reaction R04210. No gene is listed for this step.
3) 2-Oxo-3-hydroxy-4-phosphobutanoate <=> O-Phospho-4-hydroxy-L-threonine. O-Phospho-4-hydroxy-L-threonine + 2-Oxoglutarate <=> 2-Oxo-3-hydroxy-4-phosphobutanoate + L-Glutamate (R05085, EC 2.6.1.52). Catalysed by phosphoserine aminotransferase: serC.
4) O-Phospho-4-hydroxy-L-threonine <=> 2-Amino-3-oxo-4-phosphonooxybutyrate. O-Phospho-4-hydroxy-L-threonine + NAD+ <=> 2-Amino-3-oxo-4-phosphonooxybutyrate + NADH + H+ (R05681, EC 1.1.1.262). Catalysed by 4-hydroxythreonine-4-phosphate dehydrogenase: pdxA (BBN_2890).
5) 2-Amino-3-oxo-4-phosphonooxybutyrate <=> 3-Amino-2-oxopropyl phosphate. 2-Amino-3-oxo-4-phosphonooxybutyrate <=> 3-Amino-2-oxopropyl phosphate + CO2 (R07406, EC 1.1.1.262). Catalysed by 4-hydroxythreonine-4-phosphate dehydrogenase: pdxA.
6) 3-Amino-2-oxopropyl phosphate <=> Pyridoxine phosphate. 3-Amino-2-oxopropyl phosphate + 1-Deoxy-D-xylulose 5-phosphate <=> Pyridoxine phosphate + Orthophosphate + 2 H2O (R05838, EC 2.6.99.2). Catalysed by pyridoxine 5-phosphate synthase: pdxJ (BBN_1008).
7) Pyridoxine phosphate <=> Pyridoxal phosphate. Pyridoxine phosphate + Oxygen <=> Hydrogen peroxide + Pyridoxal phosphate (R00278, EC 1.4.3.5). Catalysed by pyridoxamine 5'-phosphate oxidase: pdxH (BBN_2717).

## Reaction sequence 89
1) Nitrate <=> Nitrite. Reaction R00798 (BBN_1130, BBN_4586, narH, BBN_3018, narI), as in step 1 of reaction sequence 65.
2) Nitrite <=> Nitric oxide. Nitric oxide + H2O + Ferricytochrome c <=> Nitrite + Ferrocytochrome c + H+ (R00783, EC 1.7.2.1). Catalysed by nitrite reductase (NO-forming): BBN_4897, nirK (BBN_4934). Alternatively: Nitric oxide + H2O + Oxidized azurin <=> Nitrite + Reduced azurin + H+ (R00785, EC 1.7.2.1). Catalysed by nitrite reductase (NO-forming): BBN_4897, nirK.
3) Nitric oxide <=> Nitrous oxide. 2 Nitric oxide + 2 Ferrocytochrome c + 2 H+ <=> Nitrous oxide + 2 Ferricytochrome c + H2O (R00294, EC 1.7.2.5). Catalysed by nitric oxide reductase subunit B: BBN_1087, BBN_4896.
4) Nitrous oxide <=> Nitrogen. Nitrogen + 2 Ferricytochrome c + H2O <=> Nitrous oxide + 2 Ferrocytochrome c + 2 H+ (R02804, EC 1.7.2.4). Catalysed by nitrous-oxide reductase: nosZ (BBN_1612).

## Reaction sequence 90 (genes listed for only part of it)
1) Xanthine <=> Urate. Reaction R02103 (xdhA, xdhB), as in step 7 of reaction sequence 30.
2) Urate <=> 5-Hydroxyisourate. Reaction R02106 or R09514. No gene is listed for this step.
3) 5-Hydroxyisourate <=> 5-Hydroxy-2-oxo-4-ureido-2,5-dihydro-1H-imidazole-5-carboxylate. 5-Hydroxyisourate + H2O <=> 5-Hydroxy-2-oxo-4-ureido-2,5-dihydro-1H-imidazole-5-carboxylate (R06601, EC 3.5.2.17). Catalysed by 5-hydroxyisourate hydrolase: uraH (BBN_1351).
4) 5-Hydroxy-2-oxo-4-ureido-2,5-dihydro-1H-imidazole-5-carboxylate <=> (S)-Allantoin. 5-Hydroxy-2-oxo-4-ureido-2,5-dihydro-1H-imidazole-5-carboxylate <=> (S)-Allantoin + CO2 (R06604, EC 4.1.1.97). Catalysed by 2-oxo-4-hydroxy-4-carboxy-5-ureidoimidazoline decarboxylase: uraD (BBN_1346).
5) (S)-Allantoin <=> Allantoate. (S)-Allantoin + H2O <=> Allantoate (R02425, EC 3.5.2.5). Catalysed by allantoinase: BBN_1683; allantoinase: BBN_1345.
6) Allantoate <=> Urea. Allantoate + H2O <=> (S)-Ureidoglycolate + Urea (R02422, EC 3.5.3.4). Catalysed by allantoicase: alc (BBN_1347), alc (BBN_488).

## Reaction sequence 91 (genes listed for only part of it)
1) D-Glucuronate <=> D-Fructuronate. Reaction R01482. No gene is listed for this step.
2) D-Fructuronate <=> D-Mannonate. D-Mannonate + NAD+ <=> D-Fructuronate + NADH + H+ (R02454, EC 1.1.1.57). Catalysed by fructuronate reductase: BBN_4921.
3) D-Mannonate <=> 2-Dehydro-3-deoxy-D-gluconate. D-Mannonate <=> 2-Dehydro-3-deoxy-D-gluconate + H2O (R05606, EC 4.2.1.8). Catalysed by mannonate dehydratase: BBN_4923.
4) 2-Dehydro-3-deoxy-D-gluconate <=> 2-Dehydro-3-deoxy-6-phospho-D-gluconate. ATP + 2-Dehydro-3-deoxy-D-gluconate <=> ADP + 2-Dehydro-3-deoxy-6-phospho-D-gluconate (R01541, EC 2.7.1.45). Catalysed by 2-dehydro-3-deoxygluconokinase: BBN_1534.
5) 2-Dehydro-3-deoxy-6-phospho-D-gluconate <=> Pyruvate + D-Glyceraldehyde 3-phosphate. Reaction R05605 (eda), as in step 4 of reaction sequence 45.

## Reaction sequence 92 (genes listed for only part of it)
1) D-Glucose 1-phosphate <=> ADP-glucose. Reaction R00948. No gene is listed for this step.
2) ADP-glucose <=> Amylose. Reaction R02421. No gene is listed for this step.
3) Amylose <=> Starch (R02110, EC 2.4.1.18). Catalysed by 1,4-alpha-glucan branching enzyme: glgB (BBN_2081).
4) Starch <=> Maltodextrin. Starch + n H2O <=> (n+1) Maltodextrin (R11261, EC 3.2.1.68). Catalysed by isoamylase: glgX (BBN_2082).
5) Maltodextrin <=> 1-alpha-D-[(1->4)-alpha-D-Glucosyl](n-1)-alpha-D-glucopyranoside (R01824, EC 5.4.99.15). Catalysed by (1->4)-alpha-D-glucan 1-alpha-D-glucosylmutase: treY (BBN_2085).
6) 1-alpha-D-[(1->4)-alpha-D-Glucosyl](n-1)-alpha-D-glucopyranoside <=> alpha,alpha-Trehalose. 1-alpha-D-[(1->4)-alpha-D-Glucosyl](n-1)-alpha-D-glucopyranoside + H2O <=> alpha,alpha-Trehalose + Maltodextrin (R11256, EC 3.2.1.141). Catalysed by maltooligosyltrehalose trehalohydrolase: treZ (BBN_2083).

## Reaction sequence 93 (genes listed for only part of it)
1) Acetyl-CoA <=> Acetoacetyl-CoA. Reaction R00238 (BBN_1419, BBN_1530, BBN_1535, BBN_3161, BBN_3463, BBN_2900), as in step 28 of reaction sequence 2.
2) Acetoacetyl-CoA + Acetyl-CoA <=> (S)-3-Hydroxy-3-methylglutaryl-CoA. Reaction R01978. No gene is listed for this step.

The pathway described above: Metabolic pathways - Burkholderia pseudomallei MSHR146
KEGG pathway bpsu01100
